EMBL GEMs Butyrivibrio proteoclasticus P6B7: Transport, Outer Membrane Porin
Organism: Butyrivibrio proteoclasticus P6B7
53 reactions and 2 genes.
The model file names no subsystems; reactions are grouped by the subsystem or pathway that their identifiers have in BiGG, VMH, KEGG or MetaCyc, so a group may be only a fragment of its pathway.

- L-alanine-D-glutamate-meso-2,6-diaminoheptanedioate-D-alanine [extracellular space] <=> L-alanine-D-glutamate-meso-2,6-diaminoheptanedioate-D-alanine [periplasm]. LalaDgluMdapDala (pentapeptide) transport via diffusion (extracellular to periplasm), no gene assigned.
- 5-Dehydro-D-gluconate [extracellular space] <=> 5-Dehydro-D-gluconate [periplasm]. 5-Dehydro-D-gluconate transport via diffusion (extracellular to periplasm), no gene assigned.
- Acetate [extracellular space] <=> Acetate [periplasm]. Acetate transport via diffusion (extracellular to periplasm), encoded by WP_026651280.1.
- Adenine [extracellular space] <=> Adenine [periplasm]. Adenine transport via diffusion (extracellular to periplasm), no gene assigned.
- N-Acetyl-D-glucosamine(anhydrous)N-Acetylmuramic acid [extracellular space] <=> N-Acetyl-D-glucosamine(anhydrous)N-Acetylmuramic acid [periplasm]. GlcNAc-anhMurNAc transport via diffusion (extracellular to periplasm), no gene assigned.
- Butyrate (n-C4:0) [extracellular space] <=> Butyrate (n-C4:0) [periplasm]. Butyrate transport via diffusion (extracellular to periplasm), encoded by WP_026651280.1.
- Calcium [extracellular space] <=> Calcium [periplasm]. Calcium (Ca+2) transport via diffusion (extracellular to periplasm) (EC 3.6.3.8), encoded by WP_026651280.1.
- Cadmium [extracellular space] <=> Cadmium [periplasm]. Cadmium (Cd+2) transport via diffusion (extracellular to periplasm), encoded by WP_026651280.1.
- Cys-Gly [extracellular space] <=> Cys-Gly [periplasm]. L-Cysteinylglycine transport via diffusion (extracellular to periplasm), no gene assigned.
- Chloride [extracellular space] <=> Chloride [periplasm]. Chloride (Cl-1) transport via diffusion (extracellular to periplasm), encoded by WP_026651280.1.
- CO2 [extracellular space] <=> CO2 [periplasm]. CO2 transport via diffusion (extracellular to periplasm), encoded by WP_026651280.1.
- Co2+ [extracellular space] <=> Co2+ [periplasm]. Cobalt (Co+2) transport via diffusion (extracellular to periplasm), encoded by WP_026651280.1.
- Cu2+ [extracellular space] <=> Cu2+ [periplasm]. Copper (Cu+2) transport via diffusion (extracellular to periplasm), encoded by WP_026651280.1.
- D-Alanine [extracellular space] <=> D-Alanine [periplasm]. D-Alanine transport via diffusion (extracellular to periplasm), no gene assigned.
- D Arabinose [extracellular space] <=> D Arabinose [periplasm]. D-arabinose transport via diffusion (extracellular to periplasm), encoded by WP_026651819.1.
- Decanoate (n-C10:0) [extracellular space] <=> Decanoate (n-C10:0) [periplasm]. Decanoate transport via diffusion (extracellular to periplasm), no gene assigned.
- Ethanol [extracellular space] <=> Ethanol [periplasm]. Ethanol transport via diffusion (extracellular to periplasm), encoded by WP_026651280.1.
- Fe2+ [extracellular space] <=> Fe2+ [periplasm]. Iron (II) transport via diffusion (extracellular to periplasm), encoded by WP_026651280.1.
- Fe3+ [extracellular space] <=> Fe3+ [periplasm]. Iron (III) transport via diffusion (extracellular to periplasm), encoded by WP_026651280.1.
- Formate [extracellular space] <=> Formate [periplasm]. Formate transport via diffusion (extracellular to periplasm), encoded by WP_026651280.1.
- D-Galacturonate [extracellular space] <=> D-Galacturonate [periplasm]. D-galacturonate transport via diffusion (extracellular to periplasm), encoded by WP_026651280.1.
- D-Gluconate [extracellular space] <=> D-Gluconate [periplasm]. D-gluconate transport via diffusion (extracellular to periplasm), no gene assigned.
- D-Glucuronate [extracellular space] <=> D-Glucuronate [periplasm]. D-glucuronat transport via diffusion (extracellular to periplasm), encoded by WP_026651280.1.
- Glycerol [extracellular space] <=> Glycerol [periplasm]. Glycerol transport via diffusion (extracellular to periplasm), encoded by WP_026651280.1.
- H2O [extracellular space] <=> H2O [periplasm]. H2O transport via diffusion (extracellular to periplasm), encoded by WP_026651280.1 (can also be spontaneous).
- H2 [extracellular space] <=> H2 [periplasm]. Hydrogen transport via diffusion (extracellular to periplasm), encoded by WP_026651280.1.
- H+ [extracellular space] <=> H+ [periplasm]. Proton transport via diffusion (extracellular to periplasm), encoded by WP_026651280.1.
- Hypoxanthine [extracellular space] <=> Hypoxanthine [periplasm]. Hypoxanthine transport via diffusion (extracellular to periplasm), encoded by WP_026651280.1.
- L-Isoleucine [extracellular space] <=> L-Isoleucine [periplasm]. L-isoleucine transport via diffusion (extracellular to periplasm), encoded by WP_026651280.1.
- Potassium [extracellular space] <=> Potassium [periplasm]. Potassium transport via diffusion (extracellular to periplasm), encoded by WP_026651280.1.
- Lactose [extracellular space] <=> Lactose [periplasm]. Lactose transport via diffusion (extracellular to periplasm), no gene assigned.
- L-Leucine [extracellular space] <=> L-Leucine [periplasm]. L-leucine transport via diffusion (extracellular to periplasm), encoded by WP_026651280.1.
- Methanol [extracellular space] <=> Methanol [periplasm]. Methanol transport via diffusion (extracellular to periplasm), encoded by WP_026651280.1.
- Magnesium [extracellular space] <=> Magnesium [periplasm]. Magnesium (Mg+2) transport via diffusion (extracellular to periplasm), encoded by WP_026651280.1.
- Mn2+ [extracellular space] <=> Mn2+ [periplasm]. Manganese (Mn+2) transport via diffusion (extracellular to periplasm), encoded by WP_026651280.1.
- Sodium [extracellular space] <=> Sodium [periplasm]. Sodium transport via diffusion (extracellular to periplasm), encoded by WP_026651280.1.
- Ammonium [extracellular space] <=> Ammonium [periplasm]. Ammonia transport via diffusion (extracellular to periplasm), encoded by WP_026651280.1 (can also be spontaneous).
- Nickel [extracellular space] <=> Nickel [periplasm]. Nickel transport via diffusion (extracellular to periplasm), encoded by WP_026651280.1.
- Nitrite [extracellular space] <=> Nitrite [periplasm]. Nitrite transport via diffusion (extracellular to periplasm), encoded by WP_026651280.1.
- Nitrate [extracellular space] <=> Nitrate [periplasm]. Nitrate transport via diffusion (extracellular to periplasm), encoded by WP_026651280.1.
- Octanoate (n-C8:0) [extracellular space] <=> Octanoate (n-C8:0) [periplasm]. Octanoate transport via diffusion (extracellular to periplasm), no gene assigned.
- Phosphate [extracellular space] <=> Phosphate [periplasm]. Phosphate transport via diffusion (extracellular to periplasm), encoded by WP_026651280.1.
- Propionate (n-C3:0) [extracellular space] <=> Propionate (n-C3:0) [periplasm]. Propionate transport via diffusion, encoded by WP_026651280.1.
- L-Prolinylglycine [extracellular space] <=> L-Prolinylglycine [periplasm]. L-Prolinylglycine transport via diffusion (extracellular to periplasm), no gene assigned.
- L-Proline [extracellular space] <=> L-Proline [periplasm]. L-proline transport via diffusion (extracellular to periplasm), no gene assigned.
- Pyruvate [extracellular space] <=> Pyruvate [periplasm]. Pyruvate transport via diffusion (extracellular to periplasm), encoded by WP_026651280.1.
- Quinate [extracellular space] <=> Quinate [periplasm]. Quinate transport via diffusion (extracellular to periplasm), no gene assigned.
- Raffinose [extracellular space] <=> Raffinose [periplasm]. Raffinose transport transport via diffusion extracellular to periplasm, encoded by WP_026651819.1.
- D-Ribose [extracellular space] <=> D-Ribose [periplasm]. Ribose transport via diffusion (extracellular to periplasm), no gene assigned.
- Salicin [extracellular space] <=> Salicin [periplasm]. Salicin transport transport via diffusion extracellular to periplasm, encoded by WP_026651819.1.
- Sulfate [extracellular space] <=> Sulfate [periplasm]. Sulfate transport via diffusion (extracellular to periplasm), encoded by WP_026651280.1.
- L-Xylulose [extracellular space] <=> L-Xylulose [periplasm]. L-xylulose transport via diffusion (extracellular to periplasm), no gene assigned.
- Zinc [extracellular space] <=> Zinc [periplasm]. Zinc (Zn+2) transport via diffusion (extracellular to periplasm), encoded by WP_026651280.1.